pyrimidine ribonucleosides salvage III in an organism or community that the file does not name
Subsystem of PJ (cumbof/muODE), a genome-scale metabolic model of an organism or community that the file does not name. It holds 3 reactions and 1 gene.

1. Uridine ribohydrolase, EC 3.2.2.3
   H2O + Uridine <-> Uracil + D-Ribose  (cytosol)
   Genes: CP102285_1_390

2. Uridine ribohydrolase, EC 3.2.2.3
   H2O + Uridine <-> Uracil + beta-D-Ribofuranose  (cytosol)
   Genes: CP102285_1_390

3. Cytidine ribohydrolase, EC 3.2.2.3
   H2O + Cytidine <-> D-Ribose + Cytosine  (cytosol)
   Genes: CP102285_1_390